sulfolactate degradation II in Phenylobacterium zucineum
Subsystem of Phenylobacterium-zucineum (paromita98/RECONSTRUCTION-OF-GENOME-SCALE-METABOLIC-MODEL), a genome-scale metabolic model of Phenylobacterium zucineum. It holds 3 reactions and 2 genes.

1. acetyl-CoA:phosphate acetyltransferase, EC 2.3.1.8
   Phosphate + Acetyl-CoA <-> CoA + Acetylphosphate  (cytosol)

2. sulfopyruvate carboxy-lyase, EC 4.1.1.79
   H+ + 3-Sulfopyruvate -> CO2 + Sulfoacetaldehyde  (cytosol)
   Genes: NC_011144_1_3327385_3328374

3. acetyl-phosphate:sulfite S-acetyltransferase (acyl-phosphate hydrolysing, 2-oxoethyl-forming), EC 2.3.3.15, 4.4.1.12
   Phosphate + Sulfoacetaldehyde -> Acetylphosphate + Sulfite  (cytosol)
   Genes: NC_011144_1_967256_965562

Genes: NC_011144_1_967256_965562, NC_011144_1_3327385_3328374